One subsystem of 1676614.3 (emmamglass/ProbioticsAndWomensHealth), a genome-scale metabolic model of Xylanibacter rarus: 5 reactions and 1 gene.
The model file names no subsystems; reactions are grouped by the subsystem or pathway that their identifiers have in BiGG, VMH, KEGG or MetaCyc, so a group may be only a fragment of its pathway.
The model names genes by KEGG entries, such as thc:TCCBUS3UF1_17280. These are probably homologs, not this organism's own genes.

reaction | equation | compartment | EC | gene rule | PMID
4-carboxymethylenebut-2-en-4-olide lactonohydrolase | trans-4-Carboxymethylenebut-2-en-4-olide + H2O <=> Maleylacetate + H+ | cytosol | 3.1.1.45 | thc:TCCBUS3UF1_17280 | -
4-Carboxymethylenebut-2-en-4-olide lactonohydrolase | 4-Carboxymethylenebut-2-en-4-olide + H2O <=> H+ + Maleylacetate | cytosol | 3.1.1.45 | thc:TCCBUS3UF1_17280 | -
4-carboxymethylenebut-2-en-4-olide lactonohydrolase | 2,5-Dichloro-carboxymethylenebut-2-en-4-olide + H2O => 2,5-Dichloro-4-oxohex-2-enedioate + H+ | cytosol | 3.1.1.45 | thc:TCCBUS3UF1_17280 | -
2,3,5-trichlorodienelactone lactonohydrolase | 2,3,5-Trichlorodienelactone + H2O => 2,3,5-Trichloromaleylacetate + H+ | cytosol | 3.1.1.45 | thc:TCCBUS3UF1_17280 | -
Protoanemonin lactonohydrolase | Protoanemonin + H2O <=> cis-Acetylacrylate + H+ | cytosol | 3.1.1.45 | thc:TCCBUS3UF1_17280 | -

Subsystem: Chlorocyclohexane and chlorobenzene degradation